P_copri_DSM18205 (cumbof/muODE): adenine salvage
Organism: an organism or community that the file does not name
4 reactions and 1 gene.

1. AMP:diphosphate phospho-D-ribosyltransferase, EC 2.4.2.7
   PRPP + Adenine => PPi + H+ + AMP  (cytosol)
   Genes: NZ_GG662007_1_313

2. GMP:diphosphate 5-phospho-alpha-D-ribosyltransferase, EC 2.4.2.7
   PRPP + Guanine => PPi + H+ + GMP  (cytosol)
   Genes: NZ_GG662007_1_313

3. 1-(5'-Phosphoribosyl)-5-amino-4-imidazolecarboxamide:pyrophosphate phosphoribosyltransferase, EC 2.4.2.7
   PRPP + 5-Amino-4-imidazolecarboxyamide => PPi + H+ + AICAR  (cytosol)
   Genes: NZ_GG662007_1_313

4. adenine phosphoribosyltransferase, EC 2.4.2.7
   PPi + H+ + AICAR <=> PRPP + C04051  (cytosol)
   Genes: NZ_GG662007_1_313